Sphingolipid metabolism in Ligilactobacillus agilis
Subsystem of Lactobacillus agilis strain UMNLA2 (Tjmoutinho/Lactobacillus), a genome-scale metabolic model of Ligilactobacillus agilis. It holds 3 reactions and 2 genes.
The model file names no subsystems; reactions are grouped by the subsystem or pathway that their identifiers have in BiGG, VMH, KEGG or MetaCyc, so a group may be only a fragment of its pathway.

1. beta-D-Galactosyl-1,4-beta-D-glucosylceramide galactohydrolase (rxn11567_c), EC 3.2.1.23
   H2O + LacCer ⇌ Galactose + Glucocerebroside  (cytosol)
   Genes: 1601_._15_._peg_._1140

2. Digalactosylceramide galactohydrolase (rxn11587_c), EC 3.2.1.22
   H2O + Digalactosylceramide ⇌ Galactose + Cerebroside  (cytosol)
   Genes: 1601_._15_._peg_._2111

3. beta-D-Galactosyl-1,4-beta-D-glucosylceramide galactohydrolase (rxn02409_c), EC 3.2.1.23
   H2O + LacCer ⇌ beta D-Galactose + Glucocerebroside  (cytosol)
   Genes: 1601_._15_._peg_._1140